One subsystem of E_rectale_ATCC33656 (cumbof/muODE), a genome-scale metabolic model of an organism or community that the file does not name: 12 reactions and 1 gene.

1. ATP:2'-deoxy-5-hydroxymethylcytidine-5'-diphosphate phosphotransferase, EC 2.7.4.6
   ATP + 2'-Deoxy-5-hydroxymethylcytidine-5'-diphosphate ⇌ ADP + 2'-Deoxy-5-hydroxymethylcytidine-5'-triphosphate  (cytosol)
   Genes: NC_012781_1_380

2. ATP:UDP phosphotransferase, EC 2.7.4.6
   ATP + UDP ⇌ ADP + UTP  (cytosol)
   Genes: NC_012781_1_380

3. ATP:GDP phosphotransferase, EC 2.7.4.6
   ATP + GDP ⇌ ADP + GTP  (cytosol)
   Genes: NC_012781_1_380

4. ATP:nucleoside-diphosphate phosphotransferase, EC 2.7.4.6
   ATP + NDP ⇌ ADP + NTP  (cytosol)
   Genes: NC_012781_1_380

5. ATP:CDP phosphotransferase, EC 2.7.4.6
   ATP + CDP ⇌ ADP + CTP  (cytosol)
   Genes: NC_012781_1_380

6. ATP:IDP phosphotransferase, EC 2.7.4.6
   ATP + IDP ⇌ ADP + ITP  (cytosol)
   Genes: NC_012781_1_380

7. ATP:dADP phosphotransferase, EC 2.7.4.6
   ATP + dADP ⇌ ADP + dATP  (cytosol)
   Genes: NC_012781_1_380

8. ATP:dGDP phosphotransferase, EC 2.7.4.6
   ATP + dGDP ⇌ ADP + dGTP  (cytosol)
   Genes: NC_012781_1_380

9. ATP:dTDP phosphotransferase, EC 2.7.4.6
   ATP + dTDP ⇌ ADP + TTP  (cytosol)
   Genes: NC_012781_1_380

10. ATP:dCDP phosphotransferase, EC 2.7.4.6
   ATP + dCDP ⇌ ADP + dCTP  (cytosol)
   Genes: NC_012781_1_380

11. ATP:dUDP phosphotransferase, EC 2.7.4.6
   ATP + dUDP ⇌ ADP + dUTP  (cytosol)
   Genes: NC_012781_1_380

12. ATP:dIDP phosphotransferase, EC 2.7.4.6
   ATP + dIDP ⇌ ADP + dITP  (cytosol)
   Genes: NC_012781_1_380

Subsystem: adenosine deoxyribonucleotides de novo biosynthesis